# Cardiolipin Biosynthesis CL(a-13:0/i-15:0/i-17:0/i-24:0) (SMP0046437, PW047343)

Organism: Homo sapiens
Category: Disease

## Summary
Cardiolipin (CL) is an important component of the inner mitochondrial membrane where it constitutes about 20% of the total lipid composition. It is essential for the optimal function of numerous enzymes that are involved in mitochondrial energy metabolism. (Wikipedia) Cardiolipin biosynthesis occurs mainly in the mitochondria, but there also exists an alternative synthesis route for CDP-diacylglycerol that takes place in the endoplasmic reticulum. This second route may supplement this pathway. All membrane-localized enzymes are coloured dark green in the image. First, dihydroxyacetone phosphate (or glycerone phosphate) from glycolysis is used by the cytosolic enzyme glycerol-3-phosphate dehydrogenase [NAD(+)] to synthesize sn-glycerol 3-phosphate. Second, the mitochondrial outer membrane enzyme glycerol-3-phosphate acyltransferase esterifies an acyl-group to the sn-1 position of sn-glycerol 3-phosphate to form 1-acyl-sn-glycerol 3-phosphate (lysophosphatidic acid or LPA). Third, the enzyme 1-acyl-sn-glycerol-3-phosphate acyltransferase converts LPA into phosphatidic acid (PA or 1,2-diacyl-sn-glycerol 3-phosphate) by esterifying an acyl-group to the sn-2 position of the glycerol backbone. PA is then transferred to the inner mitochondrial membrane to continue cardiolipin synthesis. Fourth, magnesium-dependent phosphatidate cytidylyltransferase catalyzes the conversion of PA into CDP-diacylglycerol. Fifth, CDP-diacylglycerol--glycerol-3-phosphate 3-phosphatidyltransferase synthesizes phosphatidylglycerophosphate (PGP). Sixth, phosphatidylglycerophosphatase and protein-tyrosine phosphatase dephosphorylates PGP to form phosphatidylglycerol (PG). Last, cardiolipin synthase catalyzes the synthesis of cardiolipin by transferring a phosphatidyl group from a second CDP-diacylglycerol to PG. It requires a divalent metal cation cofactor. Newly synthesized cardiolipins undergo remodeling, a process carried out by the enzyme tafazzin. A mutated tafazzin gene disrupts this post-synthetic remodeling and causes Barth syndrome (BTHS), an X-linked human disease (PMID: 16973164). BTHS patients seem to lack acyl specificity and consequently, many potential cardiolipin species can exist (PMID: 16226238).

## Reactions
1. NADH + Dihydroxyacetone phosphate + Hydrogen Ion => NAD + Glycerol 3-phosphate; enzyme: Glycerol-3-phosphate dehydrogenase [NAD(+)], cytoplasmic (GPD1)
2. Anteisotridecanoyl-CoA + Glycerol 3-phosphate => Coenzyme A + LPA(a-13:0/0:0); enzyme: Glycerol-3-phosphate acyltransferase 1, mitochondrial (GPAM)
3. Isopentadecanoyl-CoA + LPA(a-13:0/0:0) => Coenzyme A + PA(a-13:0/i-15:0); enzyme: 1-acyl-sn-glycerol-3-phosphate acyltransferase epsilon (AGPAT5)
4. Cytidine triphosphate + PA(a-13:0/i-15:0) => CDP-DG(a-13:0/i-15:0) + Pyrophosphate; enzyme: Phosphatidate cytidylyltransferase 2 (CDS2); EC 2.7.7.41
5. CDP-DG(a-13:0/i-15:0) + Glycerol 3-phosphate => Cytidine monophosphate + PGP(a-13:0/i-15:0); enzyme: CDP-diacylglycerol--glycerol-3-phosphate 3-phosphatidyltransferase, mitochondrial (PGS1); EC 2.7.8.5
6. Water + PGP(a-13:0/i-15:0) => PG(a-13:0/i-15:0) + Phosphate; enzyme: Phosphatidylglycerophosphatase and protein-tyrosine phosphatase 1 (PTPMT1)
7. PG(a-13:0/i-15:0) + CDP-DG(i-17:0/i-24:0) => Cytidine monophosphate + CL(a-13:0/i-15:0/i-17:0/i-24:0); enzyme: Cardiolipin synthase (CRLS1)

## Linked pathways
Glycolysis via Dihydroxyacetone phosphate

## Proteins
Phosphatidate cytidylyltransferase 2 (CDS2, O95674); Cardiolipin synthase (CRLS1, Q9UJA2); CDP-diacylglycerol--glycerol-3-phosphate 3-phosphatidyltransferase, mitochondrial (PGS1, Q32NB8); Glycerol-3-phosphate acyltransferase 1, mitochondrial (GPAM, Q9HCL2); Glycerol-3-phosphate dehydrogenase [NAD(+)], cytoplasmic (GPD1, P21695); Phosphatidylglycerophosphatase and protein-tyrosine phosphatase 1 (PTPMT1, Q8WUK0); 1-acyl-sn-glycerol-3-phosphate acyltransferase epsilon (AGPAT5, Q9NUQ2)

## Metabolites
Anteisotridecanoyl-CoA; CDP-DG(a-13:0/i-15:0); CDP-DG(i-17:0/i-24:0); CL(a-13:0/i-15:0/i-17:0/i-24:0); Coenzyme A; Cytidine monophosphate; Cytidine triphosphate; Dihydroxyacetone phosphate; Glycerol 3-phosphate; Hydrogen Ion; Isopentadecanoyl-CoA; LPA(a-13:0/0:0); NAD; NADH; PA(a-13:0/i-15:0); PG(a-13:0/i-15:0); PGP(a-13:0/i-15:0); Phosphate; Pyrophosphate; Water

## References
PMID 16678169, PMID 21173190, PMID 22409430, PMID 18238778, PMID 16460752, PMID 24549054, PMID 7772607, PMID 14702039, PMID 17974005